Fatty Acid Metabolism in an organism or community that the file does not name
Subsystem of SRR9206405.asm1 (Gibbons-Lab/2021_microbiome_course_data), a genome-scale metabolic model of an organism or community that the file does not name. It holds 55 reactions and 11 genes.
The model file names no subsystems; reactions are grouped by the subsystem or pathway that their identifiers have in BiGG, VMH, KEGG or MetaCyc, so a group may be only a fragment of its pathway.

1. 3 hydroxyacyl CoA dehydratase  3 hydroxynonanoyl CoA
   H2O + Nona 2 enoyl CoA ⇌ 3 Hydroxynonanoyl CoA  (cytosol)
   Genes: k141_6_9

2. 3 hydroxyacyl CoA dehydrogenase  3 oxononaryl CoA
   3 Hydroxynonanoyl CoA + NAD+ → 3 Oxononanoyl CoA + H+ + NADH  (cytosol)
   Genes: k141_5_22

3. 3 hydroxyacyl CoA dehydratase  3 hydroxy 6 acetylthiohexanoyl CoA
   6 acetylthiohex 2 enoyl CoA + H2O ⇌ 3 Hydroxy 6 acetylthiohexanoyl CoA  (cytosol)
   Genes: k141_6_9

4. 3 hydroxyacyl CoA dehydrogenase  3 oxo 6acetylthiohexanoyl CoA
   3 Hydroxy 6 acetylthiohexanoyl CoA + NAD+ → 3 Oxo 6 acetylthiohexanoyl CoA + H+ + NADH  (cytosol)
   Genes: k141_5_22

5. 3 hydroxyacyl CoA dehydratase  3 hydroxy  11Z  octadecenyl CoA
   3 hydroxy 11Z octadecenyl CoA ⇌ H2O + Trans cis octadeca 2 11 dienoyl CoA  (cytosol)
   Genes: k141_6_9

6. Acyl CoA dehydrogenase  vaccenyl CoA
   FAD + Vaccenyl coenzyme A ⇌ FADH2 + Trans cis octadeca 2 11 dienoyl CoA  (cytosol)

7. 3 hydroxyacyl CoA dehydratase  3 hydroxy  7Z  tetradecenyl CoA
   S 3 hydroxy 7Z tetradecenyl CoA ⇌ H2O + Trans cis tetradeca 2 7 dienoyl CoA  (cytosol)
   Genes: k141_6_9

8. 3 hydroxyacyl CoA dehydratase  3 hydroxy  5Z  dodedecenyl CoA
   S 3 hydroxy 5Z dodedecenyl CoA ⇌ Trans cis dodedeca 2 5 dienoyl CoA + H2O  (cytosol)
   Genes: k141_6_9

9. 3 hydroxyacyl CoA dehydratase  3 hydroxy  5Z  tetradecenyl CoA
   3-hydroxy-(5Z)-dodecenoyl-CoA ⇌ H2O + Trans cis tetradeca 2 5 dienoyl CoA  (cytosol)
   Genes: k141_6_9

10. 3 hydroxyacyl CoA dehydratase  3 hydroxy  5Z 8Z  tetradec dienyl CoA
   S 3 hydroxy 5Z 8Z tetradecedienyl CoA ⇌ H2O + Trans cis cis tetradec 2 5 8 trienoyl CoA  (cytosol)
   Genes: k141_6_9

11. 3 hydroxyacyl CoA dehydratase  3 hydroxy  6Z  dodedecenyl CoA
   S 3 hydroxy 6Z dodedecenyl CoA ⇌ Trans cis dodedec 2 6 dienoyl CoA + H2O  (cytosol)
   Genes: k141_6_9

12. 3 hydroxyacyl CoA dehydratase  3 hydroxy  4Z  decenyl CoA
   3 Hydroxy 4Z decenoyl CoA ⇌ 2 trans 4 cis decadienoyl CoA + H2O  (cytosol)
   Genes: k141_6_9

13. Linoleoyl-CoA hydrolase (18:2(9Z,12Z)), EC 3.1.2.2
   H2O + Linoleic coenzyme A → CoA + H+ + Linoleic acid (all cis C18:2) n-6  (cytosol)

14. Fatty acid  CoA ligase  tetradecenoate, EC 6.2.1.3
   ATP + CoA + Tetradecenoate (n-C14:1) → AMP + Diphosphate + Tetradecenoyl-CoA (n-C14:1CoA)  (cytosol)
   Genes: k141_14_7 or k141_22_260 or k141_30_15 or k141_44_53 or k141_54_249

15. Fatty acid CoA ligase  octadecenoate transport via vectoral Co A coupling
   ATP [cytosol] + CoA [cytosol] + H+ [periplasm] + Vaccenic acid [periplasm] → AMP [cytosol] + H+ [cytosol] + Diphosphate [cytosol] + Vaccenyl coenzyme A [cytosol]
   Genes: k141_3_8 or k141_54_249

16. Palmitoyl Coenzyme A Hydrolase
   H2O + Vaccenyl coenzyme A → CoA + H+ + Vaccenic acid  (cytosol)

17. Fatty acid  CoA ligase  hexanoate
   ATP + CoA + Hexanoate (n-C6:0) → AMP + Hexanoyl-CoA (n-C6:0CoA) + Diphosphate  (cytosol)
   Genes: k141_54_249

18. Fatty acid  CoA ligase  heptanoate transport via vectoral Co A coupling
   ATP [cytosol] + CoA [cytosol] + H+ [periplasm] + Heptanoate [periplasm] → AMP [cytosol] + H+ [cytosol] + Heptanoyl-COA [cytosol] + Diphosphate [cytosol]
   Genes: k141_3_8 or k141_54_249

19. Acyl CoA dehydrogenase  heptanoyl CoA
   FAD + Heptanoyl-COA + 2 H+ ⇌ FADH2 + Hep 2 enoyl CoA  (cytosol)

20. 3 hydroxyacyl CoA dehydratase  3 hydroxyheptanoyl CoA
   H2O + Hep 2 enoyl CoA ⇌ 3 Hydroxyheptanoyl CoA  (cytosol)
   Genes: k141_6_9

21. 3 hydroxyacyl CoA dehydrogenase   3 oxoheptaryl CoA
   3 Hydroxyheptanoyl CoA + NAD+ → 3 oxoheptanoyl CoA + H+ + NADH  (cytosol)
   Genes: k141_5_22

22. Acetyl CoA C acyltransferase  3 oxoheptaryl CoA
   3 oxoheptanoyl CoA + CoA → Acetyl-CoA + Pentanoyl-CoA  (cytosol)

23. Fatty acid synthase  n C80   lumped reaction, EC 2.3.1.85
   Acetyl-CoA + 8 H+ + 3 Malonyl CoA + 6 NADPH → 3 CO2 + 4 CoA + 2 H2O + 6 NADP+ + Octanoate (n-C8:0)  (cytosol)
   Genes: k141_20_201

24. Fatty acid synthase  n C100, EC 2.3.1.85
   3 H+ + Malonyl CoA + 2 NADPH + Octanoate (n-C8:0) → CO2 + CoA + Decanoate (n-C10:0) + H2O + 2 NADP+  (cytosol)
   Genes: k141_20_201

25. Fatty acid synthase  n C120, EC 2.3.1.85
   Decanoate (n-C10:0) + 3 H+ + Malonyl CoA + 2 NADPH → CO2 + CoA + Dodecanoate (n-C12:0) + H2O + 2 NADP+  (cytosol)
   Genes: k141_20_201

26. Fatty acid synthase  n C140, EC 2.3.1.85
   Dodecanoate (n-C12:0) + 3 H+ + Malonyl CoA + 2 NADPH → CO2 + CoA + H2O + 2 NADP+ + Tetradecanoate (n-C14:0)  (cytosol)
   Genes: k141_20_201 or k141_77_4

27. Fatty acid synthase  n C160, EC 2.3.1.85
   3 H+ + Malonyl CoA + 2 NADPH + Tetradecanoate (n-C14:0) → CO2 + CoA + H2O + Hexadecanoate (n-C16:0) + 2 NADP+  (cytosol)
   Genes: k141_20_201

28. Fatty acid synthase  n C180, EC 2.3.1.85
   3 H+ + Hexadecanoate (n-C16:0) + Malonyl CoA + 2 NADPH → CO2 + CoA + H2O + 2 NADP+ + Octadecanoate (n-C18:0)  (cytosol)
   Genes: k141_20_201

29. Fatty acid synthase  n C181
   4 H+ + Hexadecanoate (n-C16:0) + Malonyl CoA + 3 NADPH + O2 → CO2 + CoA + 3 H2O + 3 NADP+ + Octadecenoate (n-C18:1)  (cytosol)
   Genes: k141_20_201

30. Fatty acid synthase  n C161
   4 H+ + Malonyl CoA + 3 NADPH + O2 + Tetradecanoate (n-C14:0) → CO2 + CoA + 3 H2O + Hexadecenoate (n-C16:1) + 3 NADP+  (cytosol)
   Genes: k141_20_201

31. Long-Chain-Fatty-Acid Coenzyme A Ligase
   ATP + CoA + Dodecanoate (n-C12:0) → AMP + Dodecanoyl-CoA (n-C12:0CoA) + Diphosphate  (cytosol)
   Genes: k141_14_7 or k141_30_15 or k141_44_53 or k141_54_249

32. Fatty acid CoA thioesterase  pentanoate
   H2O + Pentanoyl-CoA → CoA + H+ + Pentanoate  (cytosol)

33. Fatty acid  CoA ligase  pentanoate
   ATP + CoA + Pentanoate → AMP + Diphosphate + Pentanoyl-CoA  (cytosol)
   Genes: k141_54_249

34. Fatty acid CoA thioesterase  heptanoate
   H2O + Heptanoyl-COA → CoA + H+ + Heptanoate  (cytosol)

35. Acyl-CoA synthetase (7:0)
   ATP + CoA + Heptanoate → AMP + Heptanoyl-COA + Diphosphate  (cytosol)
   Genes: k141_30_15 or k141_54_249

36. Fatty acid  CoA ligase  Phenyl pentanoate transport via vectoral Co A coupling
   ATP [cytosol] + CoA [cytosol] + H+ [periplasm] + 5 phenylvaleric acid [periplasm] → AMP [cytosol] + H+ [cytosol] + Diphosphate [cytosol] + Phenyl Pentanoyl CoA Phe C50CoA [cytosol]
   Genes: k141_3_8 or k141_54_249

37. Acyl CoA dehydrogenase  Phenylpentanoyl CoA
   FAD + Phenyl Pentanoyl CoA Phe C50CoA + 2 H+ ⇌ FADH2 + Phenyl pent 2 enoyl CoA  (cytosol)

38. Fatty acid  CoA ligase  Phenyl hexanoate transport via vectoral Co A coupling
   ATP [cytosol] + CoA [cytosol] + H+ [periplasm] + 6 Phenylhexanoic acid [periplasm] → AMP [cytosol] + H+ [cytosol] + Phenyl Hexanoyl CoA Phe C160CoA [cytosol] + Diphosphate [cytosol]
   Genes: k141_3_8 or k141_54_249

39. Acyl CoA dehydrogenase  Phenylhexanoyl CoA
   FAD + Phenyl Hexanoyl CoA Phe C160CoA + 2 H+ ⇌ FADH2 + Phenyl hexa 2 enoyl CoA  (cytosol)

40. Fatty acid  CoA ligase  Phenyl heptanoate transport via vectoral Co A coupling
   ATP [cytosol] + CoA [cytosol] + H+ [periplasm] + 7 Phenylheptanoic acid [periplasm] → AMP [cytosol] + H+ [cytosol] + Phenyl Heptanoyl CoA Phe C70CoA [cytosol] + Diphosphate [cytosol]
   Genes: k141_3_8 or k141_54_249

41. Acyl CoA dehydrogenase  Phenylheptanoyl CoA
   FAD + Phenyl Heptanoyl CoA Phe C70CoA + 2 H+ ⇌ FADH2 + Phenyl hepta 2 enoyl CoA  (cytosol)

42. Fatty acid  CoA ligase  Phenyl octanoate transport via vectoral Co A coupling
   ATP [cytosol] + CoA [cytosol] + H+ [periplasm] + 8 Phenyloctanoic acid [periplasm] → AMP [cytosol] + H+ [cytosol] + Phenyl Octanoyl CoA Phe C80CoA [cytosol] + Diphosphate [cytosol]
   Genes: k141_3_8 or k141_54_249

43. Acyl CoA dehydrogenase  Phenyloctanoyl CoA
   FAD + Phenyl Octanoyl CoA Phe C80CoA + 2 H+ ⇌ FADH2 + Phenyl octa 2 enoyl CoA  (cytosol)

44. 3 hydroxyacyl CoA dehydrogenase  3 oxo  11Z  octadecenyl CoA
   3 hydroxy 11Z octadecenyl CoA + NAD+ → 3 oxo 11Z octadecenyl CoA + H+ + NADH  (cytosol)
   Genes: k141_5_22

45. Acetyl CoA C acyltransferase  cis hexadec 9 enoyl CoA
   3 oxo 11Z octadecenyl CoA + CoA → Acetyl-CoA + Hexadecenoyl-CoA (n-C16:1CoA)  (cytosol)

46. 3 hydroxyacyl CoA dehydrogenase  3 oxo  7Z  tetradecenyl CoA
   S 3 hydroxy 7Z tetradecenyl CoA + NAD+ → 3 oxo 7Z tetradecenyl CoA + H+ + NADH  (cytosol)
   Genes: k141_5_22

47. 3 hydroxyacyl CoA dehydrogenase  3 oxo  5Z  dodedecenyl CoA
   S 3 hydroxy 5Z dodedecenyl CoA + NAD+ → 3 oxo 5Z dodedecenyl CoA + H+ + NADH  (cytosol)
   Genes: k141_5_22

48. 3 hydroxyacyl CoA dehydrogenase  3 oxo  5Z  tetradecenyl CoA
   3-hydroxy-(5Z)-dodecenoyl-CoA + NAD+ → 3 oxo 5Z tetradecenyl CoA + H+ + NADH  (cytosol)
   Genes: k141_5_22

49. 3 hydroxyacyl CoA dehydrogenase  3 oxo  5Z 8Z  tetradec dienyl CoA
   S 3 hydroxy 5Z 8Z tetradecedienyl CoA + NAD+ → 3 oxo 5Z 8Z tetradec dienyl CoA + H+ + NADH  (cytosol)
   Genes: k141_5_22

50. 3 hydroxyacyl CoA dehydrogenase  3 oxo  6Z  dodedecenyl CoA
   S 3 hydroxy 6Z dodedecenyl CoA + NAD+ → 3 oxo 6Z dodedecenyl CoA + H+ + NADH  (cytosol)
   Genes: k141_5_22

51. 3 hydroxyacyl CoA dehydrogenase  3 oxo  4Z  decenyl CoA
   3 Hydroxy 4Z decenoyl CoA + NAD+ → 3 oxo 4Z decenoyl CoA + H+ + NADH  (cytosol)
   Genes: k141_5_22

52. Malonyl-CoA Decarboxylase cytoplasmic, EC 4.1.1.9
   H+ + Malonyl CoA → Acetyl-CoA + CO2  (cytosol)
   Genes: k141_63_45

53. PLIPA1E180, EC 3.1.1.32
   H2O + Phosphatidylethanolamine (dioctadecanoyl, n-C18:0) → 2-Acyl-sn-glycero-3-phosphoethanolamine (n-C18:0) + H+ + Octadecanoate (n-C18:0)  (cytosol)

54. Fatty acid CoA thioesterase  nonanoate
   H2O + Nonanoyl CoA → CoA + H+ + Nonanoate  (cytosol)

55. Fatty acid  CoA ligase  nonanoic acid
   ATP + CoA + Nonanoate → AMP + Nonanoyl CoA + Diphosphate  (cytosol)
   Genes: k141_54_249